Reactions with no subsystem in an organism or community that the file does not name (part 1 of 2)
Subsystem of Leptolyngbya_sp.O-77 (paromita98/RECONSTRUCTION-OF-GENOME-SCALE-METABOLIC-MODEL), a genome-scale metabolic model of an organism or community that the file does not name. It holds 308 reactions and 90 genes.

reaction | equation | compartment | EC | gene rule | PMID
rxn02005_c0: trehalose transport via PEP:Pyr PTS | Phosphoenolpyruvate [cytosol] + TRHL [extracellular space] → Pyruvate [cytosol] + Trehalose 6-phosphate [cytosol] | several | - | NZ_AP017367_1_1854029_1852440 | -
rxn02230_c0: 3-mercaptopyruvate:cyanide sulfurtransferase | Mercaptopyruvate + HCN ⇌ H+ + Pyruvate + Thiocyanate | cytosol | 2.8.1.2 | - | -
rxn03884_c0: 2-dehydro-3-deoxy-D-gluconate-6-phosphate D-glyceraldehyde-3-phosphate-lyase | 2-Keto-3-deoxy-6-phosphogluconate ⇌ Pyruvate + Glyceraldehyde3-phosphate | cytosol | 4.1.2.55, 4.1.2.14 | - | -
rxn05144_c0: Pyridoxal 5-phosphate synthase | L-Glutamine + Glyceraldehyde3-phosphate + D-Ribulose5-phosphate → 3 H2O + Phosphate + H+ + L-Glutamate + Pyridoxal phosphate | cytosol | 4.3.3.6 | - | -
bio1: Bacterial Gram-negative biomass reaction | 34.9229 H2O + 0.00394668 TPP + 40.1655 ATP + 0.00394668 NAD + 0.249808 L-Glutamate + 0.249808 L-Glutamine + 0.00394668 NADP + 0.136423 UTP + 0.00394668 FAD + 0.145888 L-Methionine + 0.00394668 S-Adenosyl-L-methionine + 0.00394668 CoA + 0.204842 L-Serine + 0.487625 L-Alanine + 0.203372 GTP + 0.228824 L-Aspartate + 0.581552 Glycine + 0.325749 L-Lysine + 0.00394668 GSH + 0.00729445 Sulfate + 0.00394668 Riboflavin + 0.280784 L-Arginine + 0.126318 CTP + 0.209839 L-Proline + 0.0539585 L-Tryptophan + 0.175865 L-Phenylalanine + 0.130899 L-Tyrosine + 0.240815 L-Threonine + 0.0869331 L-Cysteine + 0.00394668 Tetrahydrofolate + 0.00394668 10-Formyltetrahydrofolate + 0.427671 L-Leucine + 0.0246833 dATP + 0.00394668 Putrescine + 0.0899308 L-Histidine + 0.401691 L-Valine + 0.0254861 dGTP + 0.0246833 TTP + 0.275788 L-Isoleucine + 0.0254861 dCTP + 0.00394668 Siroheme + 0.00729445 Fe2+ + 0.00729445 Mg + 0.00729445 Co2+ + 0.013799 Bactoprenyl diphosphate + 0.00394668 Heme + 0.00729445 Mn2+ + 0.00729445 Zn2+ + 0.00394668 Spermidine + 0.00729445 fe3 + 0.00394668 ACP + 0.00729445 Ca2+ + 0.00729445 Cu2+ + 0.00729445 K+ + 0.00394668 5-Methyltetrahydrofolate + 0.228824 L-Asparagine + 0.00729445 Cl- + 0.00394668 Calomide + 0.00394668 Pyridoxal phosphate + 0.0104044 Phosphatidylglycerol dioctadecanoyl + 0.0104044 Stearoylcardiolipin (B. subtilis) + 0.0104044 Diisoheptadecanoylphosphatidylglycerol + 0.0104044 Isoheptadecanoylcardiolipin (B. subtilis) + 0.0104044 Dianteisoheptadecanoylphosphatidylglycerol + 0.0104044 Anteisoheptadecanoylcardiolipin (B. subtilis) + 0.0104044 phosphatidylethanolamine dioctadecanoyl + 0.0104044 Dianteisoheptadecanoylphosphatidylethanolamine + 0.0104044 Diisoheptadecanoylphosphatidylethanolamine + 0.013799 core oligosaccharide lipid A + 0.013799 Peptidoglycan polymer (n subunits) → 0.731928 PPi + 39.9927 Phosphate + 40 H+ + 40 ADP + 0.00394668 Cobinamide + 0.013799 Peptidoglycan polymer (n-1 subunits) + 0.00394668 apo-ACP + 0.00394668 Dimethylbenzimidazole + Biomass | cytosol | - | - | -
rxn02897_c0: Nicotinate-nucleotide:dimethylbenzimidazole phospho-D-ribosyltransferase | Nicotinate ribonucleotide + Dimethylbenzimidazole ⇌ H+ + Niacin + alpha-Ribazole 5'-phosphate | cytosol | 2.4.2.21 | - | -
rxn03150_c0: alpha-ribazole 5-phosphate phosphatase | H2O + alpha-Ribazole 5'-phosphate → Phosphate + alpha-Ribazole | cytosol | 3.1.3.73 | - | -
rxn03538_c0: Adenosylcobalamin 5'-phosphate synthase | Adenosylcobinamide-GDP + alpha-Ribazole ⇌ H+ + GMP + Calomide | cytosol | 2.7.8.26 | - | -
rxn06023_c0: CoA:apo-[acyl-carrier-protein] pantetheinephosphotransferase | CoA + apo-ACP ⇌ H+ + Adenosine 3-5-bisphosphate + ACP | cytosol | 2.7.8.7 | - | -
rxn00137_c0: Adenosine 3',5'-bisphosphate 3'-phosphohydrolase | H2O + Adenosine 3-5-bisphosphate → Phosphate + AMP | cytosol | 3.1.3.7 | - | -
rxn06022_c0: [Acyl-carrier-protein] 4'-pantetheine-phosphohydrolase | H2O + ACP → H+ + Phosphopantetheine + apo-ACP | cytosol | 3.1.4.14 | - | -
rxn10199_c0: Peptidoglycan subunit synthesis | Undecaprenyl-diphospho-N-acetylmuramoyl--N-acetylglucosamine-L-ala-D-glu-meso-2-6-diaminopimeloyl-D-ala-D-ala + Peptidoglycan polymer (n-1 subunits) ⇌ Bactoprenyl diphosphate + Peptidoglycan polymer (n subunits) | cytosol | - | - | -
rxn05297_c0: GLUt2 | L-Glutamate [extracellular space] + H+ [extracellular space] ⇌ H+ [cytosol] + L-Glutamate [cytosol] | several | - | NZ_AP017367_1_2281269_2281955 | -
rxn05298_c0: Na+/glutamate symport | L-Glutamate [extracellular space] + Na+ [extracellular space] ⇌ L-Glutamate [cytosol] + Na+ [cytosol] | several | - | NZ_AP017367_1_2281269_2281955 | -
rxn01204_c0: 4-Aminobutanoate:2-oxoglutarate aminotransferase | 2-Oxoglutarate + GABA ⇌ L-Glutamate + 4-Oxobutanoate | cytosol | 2.6.1.19 | - | -
rxn05146_c0: ATP phosphohydrolase (polar-amino-acid-importing) | H2O [cytosol] + ATP [cytosol] + L-Glutamate [extracellular space] → Phosphate [cytosol] + H+ [cytosol] + ADP [cytosol] + L-Glutamate [cytosol] | several | 3.6.3.21 | NZ_AP017367_1_3664600_3663863 or NZ_AP017367_1_3949968_3950699 or NZ_AP017367_1_987553_988668 | -
rxn05147_c0: D-Glucose-ABC transport | H2O [cytosol] + ATP [cytosol] + D-Glucose [extracellular space] → Phosphate [cytosol] + H+ [cytosol] + D-Glucose [cytosol] + ADP [cytosol] | several | 7.5.2.- | NZ_AP017367_1_1893434_1894921 or NZ_AP017367_1_3693095_3691974 or NZ_AP017367_1_734345_735571 | -
rxn01310_c0: D-Glucitol:NADP+ 1-oxidoreductase | NADP + Sorbitol ⇌ H+ + D-Glucose + NADPH | cytosol | 1.1.1.21, 1.1.1.139 | - | -
rxn05152_c0: ATP phosphohydrolase (polar-amino-acid-importing) | H2O [cytosol] + ATP [cytosol] + L-Aspartate [extracellular space] → Phosphate [cytosol] + H+ [cytosol] + ADP [cytosol] + L-Aspartate [cytosol] | several | 3.6.3.21 | NZ_AP017367_1_3664600_3663863 or NZ_AP017367_1_3949968_3950699 or NZ_AP017367_1_987553_988668 | -
rxn05217_c0: Aspartate-H+ symport | L-Aspartate [extracellular space] + H+ [extracellular space] ⇌ H+ [cytosol] + L-Aspartate [cytosol] | several | - | NZ_AP017367_1_2725258_2726886 | -
rxn01018_c0: Carbamoyl-phosphate:L-aspartate carbamoyltransferase | Carbamoylphosphate + L-Aspartate ⇌ Phosphate + H+ + N-Carbamoyl-L-aspartate | cytosol | 2.1.3.2 | - | -
rxn05153_c0: sulfate-transporting ATPase | H2O [cytosol] + ATP [cytosol] + Sulfate [extracellular space] → Phosphate [cytosol] + H+ [cytosol] + ADP [cytosol] + Sulfate [cytosol] | several | 3.6.3.25 | NZ_AP017367_1_2295369_2294392 or NZ_AP017367_1_3910563_3909442 or NZ_AP017367_1_3938241_3938999 or NZ_AP017367_1_3939070_3939765 | -
rxn05651_c0: sulfate transport in via proton symport | Sulfate [extracellular space] + 2 H+ [extracellular space] ⇌ 2 H+ [cytosol] + Sulfate [cytosol] | several | 2.A.53.-.- | NZ_AP017367_1_1454876_1456174 or NZ_AP017367_1_34450_37569 | -
rxn12811_c0: sulfate transport via sodium symport | Sulfate [extracellular space] + 2 Na+ [extracellular space] ⇌ Sulfate [cytosol] + 2 Na+ [cytosol] | several | - | NZ_AP017367_1_1454876_1456174 or NZ_AP017367_1_34450_37569 | -
rxn05155_c0: ATP phosphohydrolase (polar-amino-acid-importing) | H2O [cytosol] + ATP [cytosol] + L-Glutamine [extracellular space] → Phosphate [cytosol] + H+ [cytosol] + ADP [cytosol] + L-Glutamine [cytosol] | several | 3.6.3.21, 7.4.2.1 | NZ_AP017367_1_1913844_1913101 or NZ_AP017367_1_3664600_3663863 or NZ_AP017367_1_3949968_3950699 or NZ_AP017367_1_987553_988668 | -
rxn05216_c0: Na+ Glutamine symporter | L-Glutamine [extracellular space] + Na+ [extracellular space] ⇌ L-Glutamine [cytosol] + Na+ [cytosol] | several | - | - | -
rxn05157_c0: Urea-ABC transport | H2O [cytosol] + ATP [cytosol] + Urea [extracellular space] → Phosphate [cytosol] + H+ [cytosol] + ADP [cytosol] + Urea [cytosol] | several | - | NZ_AP017367_1_2320440_2321561 | -
rxn05667_c0: Urea transport via facilitate diffusion | Urea [extracellular space] ⇌ Urea [cytosol] | several | - | - | -
rxn05159_c0: choline transport via ABC system | H2O [cytosol] + ATP [cytosol] + Choline [extracellular space] → Phosphate [cytosol] + H+ [cytosol] + ADP [cytosol] + Choline [cytosol] | several | - | NZ_AP017367_1_3810734_3809748 or NZ_AP017367_1_734345_735571 | -
rxn40127_c0: choline trimethylamine-lyase (acetaldehyde-forming) | Choline → Acetaldehyde + (CH3)3N | cytosol | 4.3.99.4 | - | -
rxn08032_c0: acetaldehyde transport via diffusion (extracellular to periplasm) | Acetaldehyde [cytosol] ⇌ Acetaldehyde [extracellular space] | several | - | - | -
rxn05161_c0: nonpolar-amino-acid-transporting ATPase | H2O [cytosol] + ATP [cytosol] + L-Leucine [extracellular space] → Phosphate [cytosol] + H+ [cytosol] + ADP [cytosol] + L-Leucine [cytosol] | several | 3.6.3.22 | NZ_AP017367_1_179199_180326 or NZ_AP017367_1_2367350_2368045 | -
rxn05162_c0: D-galactose transport via ABC system | H2O [cytosol] + ATP [cytosol] + Galactose [extracellular space] → Phosphate [cytosol] + H+ [cytosol] + ADP [cytosol] + Galactose [cytosol] | several | - | NZ_AP017367_1_1893434_1894921 or NZ_AP017367_1_3693095_3691974 or NZ_AP017367_1_734345_735571 | -
rxn05163_c0: putrescine transport via ABC system | H2O [cytosol] + ATP [cytosol] + Putrescine [extracellular space] → Phosphate [cytosol] + H+ [cytosol] + ADP [cytosol] + Putrescine [cytosol] | several | 3.6.3.31 | NZ_AP017367_1_1073102_1073989 or NZ_AP017367_1_3910563_3909442 | -
rxn15947_c0: carboxyspermidine:NADP+ oxidoreductase | H+ + NADPH + Putrescine + L-Aspartate4-semialdehyde ⇌ H2O + NADP + (2S)-2-amino-5-[(3-aminopropyl)amino]pentanoate | cytosol | 1.5.1.-, 1.5.1.43 | - | -
rxn15949_c0: carboxyspermidine carboxy-lyase (spermidine-forming) | H+ + (2S)-2-amino-5-[(3-aminopropyl)amino]pentanoate → CO2 + Spermidine | cytosol | 4.1.1.-, 4.1.1.96 | - | -
rxn05165_c0: nonpolar-amino-acid-transporting ATPase | H2O [cytosol] + ATP [cytosol] + L-Proline [extracellular space] → Phosphate [cytosol] + H+ [cytosol] + ADP [cytosol] + L-Proline [cytosol] | several | 3.6.3.22 | NZ_AP017367_1_179199_180326 or NZ_AP017367_1_1913844_1913101 or NZ_AP017367_1_3107392_3108936 or NZ_AP017367_1_3664600_3663863 or NZ_AP017367_1_3810734_3809748 | -
rxn05167_c0: D-xylose transport via ABC system | H2O [cytosol] + ATP [cytosol] + Xylose [extracellular space] → Phosphate [cytosol] + H+ [cytosol] + ADP [cytosol] + Xylose [cytosol] | several | - | NZ_AP017367_1_1893434_1894861 or NZ_AP017367_1_1981492_1980431 or NZ_AP017367_1_734345_735571 | -
rxn01043_c0: Xylitol:NADP+ oxidoreductase | NADP + Xylitol ⇌ H+ + NADPH + Xylose | cytosol | 1.1.1.21, 1.1.1.139 | - | -
rxn05671_c0: D-xylose transport in via proton symport | Xylose [extracellular space] + H+ [extracellular space] ⇌ H+ [cytosol] + Xylose [cytosol] | several | - | - | -
rxn05168_c0: nonpolar-amino-acid-transporting ATPase | H2O [cytosol] + ATP [cytosol] + L-Valine [extracellular space] → Phosphate [cytosol] + H+ [cytosol] + ADP [cytosol] + L-Valine [cytosol] | several | 3.6.3.22 | NZ_AP017367_1_1913844_1913101 or NZ_AP017367_1_2367350_2368045 or NZ_AP017367_1_3664600_3663863 | -
rxn05169_c0: ATP phosphohydrolase (polar-amino-acid-importing) | H2O [cytosol] + ATP [cytosol] + L-Threonine [extracellular space] → Phosphate [cytosol] + H+ [cytosol] + ADP [cytosol] + L-Threonine [cytosol] | several | 3.6.3.21 | NZ_AP017367_1_2367350_2368045 or NZ_AP017367_1_3664600_3663863 | -
rxn05171_c0: nitrate-transporting ATPase | H2O [cytosol] + ATP [cytosol] + Nitrate [extracellular space] → Phosphate [cytosol] + H+ [cytosol] + ADP [cytosol] + Nitrate [cytosol] | several | 3.6.3.26, 7.3.2.e | NZ_AP017367_1_1722298_1720322 or NZ_AP017367_1_4681047_4682372 or NZ_AP017367_1_4686464_4688572 | -
rxn05172_c0: ATP phosphohydrolase (taurine-importing) | H2O [cytosol] + ATP [cytosol] + Taurine [extracellular space] → Phosphate [cytosol] + H+ [cytosol] + ADP [cytosol] + Taurine [cytosol] | several | 3.6.3.36, 3.A.1.17.- | NZ_AP017367_1_2527526_2526792 | -
rxn05173_c0: L-arabinose transport via ABC system | H2O [cytosol] + ATP [cytosol] + L-Arabinose [extracellular space] → Phosphate [cytosol] + H+ [cytosol] + ADP [cytosol] + L-Arabinose [cytosol] | several | - | NZ_AP017367_1_1893434_1894861 or NZ_AP017367_1_1981492_1980431 or NZ_AP017367_1_3693095_3691974 or NZ_AP017367_1_734345_735571 | -
rxn01290_c0: L-Arabitol:NAD+ 1-oxidoreductase | NAD + L-Lyxitol ⇌ H+ + NADH + L-Arabinose | cytosol | 1.1.1.21, 1.1.1.139 | - | -
rxn05175_c0: spermidine transport via ABC system | H2O [cytosol] + ATP [cytosol] + Spermidine [extracellular space] → Phosphate [cytosol] + H+ [cytosol] + ADP [cytosol] + Spermidine [cytosol] | several | 3.6.3.31 | NZ_AP017367_1_1073102_1073989 or NZ_AP017367_1_3910563_3909442 | -
rxn05176_c0: thiosulfate transport via ABC system | H2O [cytosol] + ATP [cytosol] + H2S2O3 [extracellular space] → Phosphate [cytosol] + H+ [cytosol] + ADP [cytosol] + H2S2O3 [cytosol] | several | 3.6.3.25, 7.3.2.d | NZ_AP017367_1_3938241_3938999 or NZ_AP017367_1_3939070_3939765 | -
rxn05179_c0: nonpolar-amino-acid-transporting ATPase | H2O [cytosol] + ATP [cytosol] + L-Isoleucine [extracellular space] → Phosphate [cytosol] + H+ [cytosol] + ADP [cytosol] + L-Isoleucine [cytosol] | several | 3.6.3.22 | NZ_AP017367_1_2367350_2368045 | -
rxn05181_c0: Glycine betaine transport via ABC system | H2O [cytosol] + ATP [cytosol] + BET [extracellular space] → Phosphate [cytosol] + H+ [cytosol] + ADP [cytosol] + BET [cytosol] | several | 3.A.1.12.- | NZ_AP017367_1_3107392_3108936 or NZ_AP017367_1_3810767_3809820 | -
rxn05198_c0: Transport of cytidine, extracellular | H+ [extracellular space] + Cytidine [extracellular space] ⇌ H+ [cytosol] + Cytidine [cytosol] | several | - | NZ_AP017367_1_1893434_1894861 | -
rxn10857_c0: cytidine transport in via sodium symport | Cytidine [extracellular space] + Na+ [extracellular space] ⇌ Cytidine [cytosol] + Na+ [cytosol] | several | - | NZ_AP017367_1_1893434_1894861 | -
rxn05202_c0: Xanthine ion-coupled transport | H+ [extracellular space] + XAN [extracellular space] ⇌ H+ [cytosol] + XAN [cytosol] | several | 2.A.40.-.- | - | -
rxn12440_c0: transport of xanthine [extraorganism-cytosol](secondary symport) | H+ [extracellular space] + XAN [periplasm] ⇌ H+ [cytosol] + XAN [cytosol] | several | - | - | -
rxn01297_c0: hypoxanthine:NAD+ oxidoreductase | H2O + NAD + HYXN ⇌ H+ + NADH + XAN | cytosol | 1.17.1.4 | - | -
rxn05204_c0: Guanosine ion-coupled transport | H+ [extracellular space] + Guanosine [extracellular space] ⇌ H+ [cytosol] + Guanosine [cytosol] | several | - | NZ_AP017367_1_1052191_1053477 | -
rxn12427_c0: transport of guanosine [extraorganism-cytosol](secondary symport) | H+ [extracellular space] + Guanosine [periplasm] ⇌ H+ [cytosol] + Guanosine [cytosol] | several | - | NZ_AP017367_1_1052191_1053477 | -
rxn05211_c0: Transport of citrate, extracellular | 3 H+ [extracellular space] + Citrate [extracellular space] ⇌ 3 H+ [cytosol] + Citrate [cytosol] | several | 2.A.1.6.- | NZ_AP017367_1_1454861_1456165 | -
rxn12371_c0: transport of citrate [extraorganism-cytosol](secondary symport) | H+ [extracellular space] + Citrate [periplasm] ⇌ H+ [cytosol] + Citrate [cytosol] | several | - | NZ_AP017367_1_1454861_1456165 | -
rxn05219_c0: nonpolar-amino-acid-transporting ATPase | H2O [cytosol] + ATP [cytosol] + L-Methionine [extracellular space] → Phosphate [cytosol] + H+ [cytosol] + ADP [cytosol] + L-Methionine [cytosol] | several | 3.6.3.22 | NZ_AP017367_1_2367350_2368045 | -
rxn05224_c0: Riboflavin permease | Riboflavin [extracellular space] ⇌ Riboflavin [cytosol] | several | - | NZ_AP017367_1_4837528_4836407 | -
rxn05226_c0: D-glucose transport via PEP:Pyr PTS | Phosphoenolpyruvate [cytosol] + D-Glucose [extracellular space] → Pyruvate [cytosol] + D-glucose-6-phosphate [cytosol] | several | - | NZ_AP017367_1_1854029_1852377 or NZ_AP017367_1_1856760_1854265 | -
rxn05316_c0: INSt2r | H+ [extracellular space] + Inosine [extracellular space] ⇌ H+ [cytosol] + Inosine [cytosol] | several | - | NZ_AP017367_1_1893434_1894861 | -
rxn12445_c0: transport of inosine [extraorganism-cytosol](secondary symport) | H+ [extracellular space] + Inosine [periplasm] ⇌ H+ [cytosol] + Inosine [cytosol] | several | - | NZ_AP017367_1_1893434_1894861 | -
rxn05318_c0: ADNt2r | H+ [extracellular space] + Adenosine [extracellular space] ⇌ H+ [cytosol] + Adenosine [cytosol] | several | - | NZ_AP017367_1_1893434_1894861 | -
rxn12381_c0: transport of adenosine [extraorganism-cytosol](secondary symport) | H+ [extracellular space] + Adenosine [periplasm] ⇌ H+ [cytosol] + Adenosine [cytosol] | several | - | NZ_AP017367_1_1893434_1894861 | -
rxn00141_c0: S-Adenosyl-L-homocysteine hydrolase | H2O + S-Adenosyl-homocysteine ⇌ Adenosine + Homocysteine | cytosol | 3.3.1.1 | - | -
rxn00693_c0: 5-Methyltetrahydrofolate:L-homocysteine S-methyltransferase | Homocysteine + 5-Methyltetrahydrofolate → L-Methionine + Tetrahydrofolate | cytosol | 2.1.1.13 | - | -
rxn05466_c0: Ammonia transport via diffusion | NH3 [extracellular space] ⇌ NH3 [cytosol] | several | - | NZ_AP017367_1_1262100_1260754 | -
rxn05488_c0: acetate reversible transport via proton symport | H+ [extracellular space] + Acetate [extracellular space] ⇌ H+ [cytosol] + Acetate [cytosol] | several | 2.A.1.13.- | NZ_AP017367_1_34450_37569 | -
rxn08062_c0: Na+/Acetate symport (periplasm) | Na+ [extracellular space] + Acetate [extracellular space] ⇌ Acetate [cytosol] + Na+ [cytosol] | several | - | NZ_AP017367_1_34450_37569 | -
rxn05507_c0: arsenite transporter via uniport | Arsenite [cytosol] ⇌ Arsenite [extracellular space] | several | - | NZ_AP017367_1_4432405_4431341 | -
rxn05555_c0: iron (II) transport via ABC system | H2O [cytosol] + ATP [cytosol] + Fe2+ [extracellular space] → Phosphate [cytosol] + H+ [cytosol] + ADP [cytosol] + Fe2+ [cytosol] | several | - | NZ_AP017367_1_1706086_1705070 or NZ_AP017367_1_2051310_2053028 or NZ_AP017367_1_2237327_2236602 or NZ_AP017367_1_3479093_3476793 or NZ_AP017367_1_3559775_3560524 or NZ_AP017367_1_3890531_3891073 or NZ_AP017367_1_3961255_3962202 or NZ_AP017367_1_4312678_4314432 or NZ_AP017367_1_4602904_4601861 or NZ_AP017367_1_62075_61296 | -
rxn00224_c0: protoheme ferro-lyase (protoporphyrin-forming) | Fe2+ + Protoporphyrin ⇌ 2 H+ + Heme | cytosol | 4.99.1.1 | - | -
rxn09115_c0: heme-transporting ATPase | H2O [cytosol] + ATP [cytosol] + Heme [cytosol] → Phosphate [cytosol] + H+ [cytosol] + ADP [cytosol] + Heme [extracellular space] | several | 3.6.3.41 | NZ_AP017367_1_4312678_4314432 | -
rxn05148_c0: Heme transport via ABC system | H2O [cytosol] + ATP [cytosol] + Heme [extracellular space] → Phosphate [cytosol] + H+ [cytosol] + ADP [cytosol] + Heme [cytosol] | several | - | NZ_AP017367_1_4312678_4314432 | -
rxn05560_c0: D-fructose transport via PEP:Pyr PTS | Phosphoenolpyruvate [cytosol] + D-Fructose [extracellular space] → Pyruvate [cytosol] + D-fructose-1-phosphate [cytosol] | several | - | NZ_AP017367_1_1856256_1854259 | -
rxn05569_c0: D-glucosamine transport via PEP:Pyr PTS | Phosphoenolpyruvate [cytosol] + GLUM [extracellular space] → Pyruvate [cytosol] + D-Glucosamine phosphate [cytosol] | several | - | NZ_AP017367_1_1854035_1852719 or NZ_AP017367_1_1856760_1854265 | -
rxn05595_c0: potassium irreversible transport via proton symporter | H+ [cytosol] + K+ [extracellular space] ⇌ H+ [extracellular space] + K+ [cytosol] | several | 2.A.37.-.- | NZ_AP017367_1_1352507_1353670 or NZ_AP017367_1_2318419_2320182 or NZ_AP017367_1_5457087_5458367 | -
rxn05607_c0: maltose transport via PEP:Pyr PTS | Phosphoenolpyruvate [cytosol] + Maltose [extracellular space] → Pyruvate [cytosol] + maltose-6-phosphate [cytosol] | several | - | NZ_AP017367_1_1856760_1854265 | -
rxn05622_c0: Na(+)-transporting ATPase | H2O [cytosol] + ATP [cytosol] + Na+ [cytosol] → Phosphate [cytosol] + H+ [cytosol] + ADP [cytosol] + Na+ [extracellular space] | several | 3.6.3.7, 7.2.2.1, 7.2.2.3 | NZ_AP017367_1_2161347_2158564 or NZ_AP017367_1_3939070_3939765 or NZ_AP017367_1_5063470_5064888 or NZ_AP017367_1_5440024_5442810 or NZ_AP017367_1_676898_679534 or NZ_AP017367_1_907100_905592 | -
rxn05645_c0: riboflavin transport in via proton symport | H+ [extracellular space] + Riboflavin [extracellular space] → H+ [cytosol] + Riboflavin [cytosol] | several | - | NZ_AP017367_1_4837528_4836407 | -
rxn05646_c0: L-rhamnose transport via proton symport | H+ [extracellular space] + L-Rhamnose [extracellular space] ⇌ H+ [cytosol] + L-Rhamnose [cytosol] | several | - | NZ_AP017367_1_5434571_5435680 | -
rxn05680_c0: Xanthosine transport via proton symport | H+ [extracellular space] + Xanthosine [extracellular space] ⇌ H+ [cytosol] + Xanthosine [cytosol] | several | - | NZ_AP017367_1_1893434_1894861 | -
rxn05691_c0: L-fucose transport via proton symport | H+ [extracellular space] + L-Fucose [extracellular space] ⇌ H+ [cytosol] + L-Fucose [cytosol] | several | - | NZ_AP017367_1_3693095_3691974 | -
rxn08097_c0: L-alanine transport via ABC system (periplasm) | H2O [cytosol] + ATP [cytosol] + L-Alanine [extracellular space] → Phosphate [cytosol] + H+ [cytosol] + ADP [cytosol] + L-Alanine [cytosol] | several | 3.6.3.22 | NZ_AP017367_1_179199_180326 or NZ_AP017367_1_1913844_1913101 or NZ_AP017367_1_2367350_2368045 or NZ_AP017367_1_272145_271348 or NZ_AP017367_1_3664600_3663863 or NZ_AP017367_1_93848_95311 | -
rxn08160_c0: L-asparagine transport via ABC system (periplasm) | H2O [cytosol] + ATP [cytosol] + L-Asparagine [extracellular space] → Phosphate [cytosol] + H+ [cytosol] + ADP [cytosol] + L-Asparagine [cytosol] | several | 3.6.3.21 | NZ_AP017367_1_3664600_3663863 or NZ_AP017367_1_3949968_3950699 or NZ_AP017367_1_987553_988668 | -
rxn00937_c0: L-asparagine hydro-lyase (3-cyanoalanine-forming) | L-Asparagine ⇌ H2O + L-3-Cyanoalanine | cytosol | 4.2.1.65 | - | -
rxn00343_c0: 3-Cyano-L-alanine aminohydrolase | 2 H2O + L-3-Cyanoalanine → NH3 + L-Aspartate | cytosol | 3.5.5.4 | - | -
rxn08163_c0: arsenite efflux via ATP hydrolysis (periplasm) | H2O [cytosol] + ATP [cytosol] + Arsenite [cytosol] → Phosphate [cytosol] + H+ [cytosol] + ADP [cytosol] + Arsenite [extracellular space] | several | 3.6.3.16, 7.3.2.h | NZ_AP017367_1_2664451_2663279 | -
rxn08233_c0: Chloride/proton antiport | H+ [cytosol] + 2 Cl- [extracellular space] ⇌ H+ [extracellular space] + 2 Cl- [cytosol] | several | - | NZ_AP017367_1_1454876_1456174 or NZ_AP017367_1_34450_37569 | -
rxn08278_c0: Cyanate transport via proton symport (periplasm) | H+ [extracellular space] + Cyanate [extracellular space] ⇌ H+ [cytosol] + Cyanate [cytosol] | several | - | NZ_AP017367_1_4685612_4686370 | -
rxn08323_c0: deoxyguanosine transport in via proton symport (periplasm) | H+ [extracellular space] + Deoxyguanosine [extracellular space] ⇌ H+ [cytosol] + Deoxyguanosine [cytosol] | several | - | NZ_AP017367_1_1893434_1894861 | -
rxn08350_c0: D-lactate transport via proton symport (periplasm) | H+ [extracellular space] + D-Lactate [extracellular space] ⇌ H+ [cytosol] + D-Lactate [cytosol] | several | - | - | -
rxn12366_c0: transport of d-lactate [extraorganism-cytosol](secondary symport) | H+ [extracellular space] + D-Lactate [periplasm] ⇌ H+ [cytosol] + D-Lactate [cytosol] | several | - | - | -
rxn08498_c0: ferrichrome transport via ton system (extracellular) | H+ [extracellular space] + Ferrichrome [periplasm] ⇌ H+ [cytosol] + Ferrichrome [extracellular space] | several | - | NZ_AP017367_1_74952_77282 | -
rxn05188_c0: ferrichrome transport via ABC system | H2O [cytosol] + ATP [cytosol] + Ferrichrome [extracellular space] → Phosphate [cytosol] + H+ [cytosol] + ADP [cytosol] + Ferrichrome [cytosol] | several | - | NZ_AP017367_1_74952_77282 | -
rxn08535_c0: Fructose transport via PEP:Pyr PTS (f6p generating) (periplasm) | Phosphoenolpyruvate [cytosol] + D-Fructose [extracellular space] → Pyruvate [cytosol] + D-fructose-6-phosphate [cytosol] | several | - | NZ_AP017367_1_1856256_1854259 | -
rxn08715_c0: Mercury (Hg+2) ABC transporter (periplasm) | H2O [cytosol] + ATP [cytosol] + Hg2+ [cytosol] → Phosphate [cytosol] + H+ [cytosol] + ADP [cytosol] + Hg2+ [extracellular space] | several | - | NZ_AP017367_1_3479114_3476790 | -
rxn08762_c0: K(+)-importing ATPase | H2O [cytosol] + ATP [cytosol] + K+ [extracellular space] → Phosphate [cytosol] + H+ [cytosol] + ADP [cytosol] + K+ [cytosol] | several | 3.6.3.10, 3.6.3.12, 7.2.2.d | NZ_AP017367_1_1551965_1549980 or NZ_AP017367_1_2161347_2158564 or NZ_AP017367_1_5440024_5442810 or NZ_AP017367_1_676913_679576 | -
rxn08877_c0: maltotetraose transport via ABC system (periplasm) | H2O [cytosol] + ATP [cytosol] + Maltotetraose [extracellular space] → Phosphate [cytosol] + H+ [cytosol] + ADP [cytosol] + Maltotetraose [cytosol] | several | 3.6.3.18, 7.5.2.1 | NZ_AP017367_1_3693095_3691974 or NZ_AP017367_1_734345_735571 | -
rxn08924_c0: Mg2+-importing ATPase | H2O [cytosol] + ATP [cytosol] + Mg [extracellular space] → Phosphate [cytosol] + H+ [cytosol] + ADP [cytosol] + Mg [cytosol] | several | 3.6.3.2, 7.2.2.m | NZ_AP017367_1_1197005_1199566 or NZ_AP017367_1_5440039_5442819 or NZ_AP017367_1_676913_679576 | -
rxn09657_c0: Thiamine transporter | H+ [extracellular space] + Thiamin [extracellular space] ⇌ H+ [cytosol] + Thiamin [cytosol] | several | - | NZ_AP017367_1_34450_37569 | -
rxn09673_c0: maltose transport in via proton symport | Maltose [extracellular space] + H+ [extracellular space] ⇌ H+ [cytosol] + Maltose [cytosol] | several | - | NZ_AP017367_1_1985422_1984313 or NZ_AP017367_1_273243_271378 or NZ_AP017367_1_3693095_3691974 or NZ_AP017367_1_3910563_3909442 or NZ_AP017367_1_734345_735571 | -
rxn01134_c0: Maltose alpha-D-glucosylmutase | Maltose ⇌ TRHL | cytosol | 5.4.99.16 | - | -
rxn15225_c0: Maltose alpha-D-glucosylmutase | alpha-Maltose ⇌ TRHL | cytosol | 5.4.99.16 | - | -
rxn10344_c0: Lead (Pb+2) ABC transporter | H2O [cytosol] + ATP [cytosol] + Pb [cytosol] → Phosphate [cytosol] + H+ [cytosol] + ADP [cytosol] + Pb [extracellular space] | several | - | NZ_AP017367_1_3479093_3476793 | -
rxn10558_c0: H+/K+ gastric/non-gastric P-ATPase and ABC ATPase | H2O [cytosol] + ATP [cytosol] + K+ [extracellular space] → Phosphate [cytosol] + ADP [cytosol] + H+ [extracellular space] + K+ [cytosol] | several | - | NZ_AP017367_1_1551965_1549980 or NZ_AP017367_1_2161347_2158564 or NZ_AP017367_1_5440024_5442810 or NZ_AP017367_1_676913_679576 | -
rxn10578_c0: Na+/K+-exchanging ATPase | H2O [cytosol] + ATP [cytosol] + Na+ [cytosol] + K+ [extracellular space] → Phosphate [cytosol] + H+ [cytosol] + ADP [cytosol] + Na+ [extracellular space] + K+ [cytosol] | several | - | NZ_AP017367_1_1551965_1549980 or NZ_AP017367_1_2161347_2158564 or NZ_AP017367_1_5440024_5442810 or NZ_AP017367_1_676913_679576 | -
rxn10820_c0: potassium sodium antiporter | Na+ [extracellular space] + K+ [cytosol] ⇌ Na+ [cytosol] + K+ [extracellular space] | several | - | NZ_AP017367_1_1352507_1353670 or NZ_AP017367_1_2318419_2320182 or NZ_AP017367_1_5457087_5458367 | -
rxn10822_c0: L-arabinose transport via ABC system | H2O [cytosol] + ATP [cytosol] + D-Arabinose [extracellular space] → Phosphate [cytosol] + H+ [cytosol] + ADP [cytosol] + D-Arabinose [cytosol] | several | - | NZ_AP017367_1_1893434_1894861 or NZ_AP017367_1_1981492_1980431 or NZ_AP017367_1_3693095_3691974 or NZ_AP017367_1_734345_735571 | -
rxn10832_c0: CoA transporter | CoA [extracellular space] ⇌ CoA [cytosol] | several | - | NZ_AP017367_1_3729076_3730617 | -
rxn10862_c0: ATP phosphohydrolase (polar-amino-acid-importing) | H2O [cytosol] + ATP [cytosol] + Glycine [extracellular space] → Phosphate [cytosol] + H+ [cytosol] + ADP [cytosol] + Glycine [cytosol] | several | 3.6.3.21 | NZ_AP017367_1_179199_180326 or NZ_AP017367_1_3810767_3809820 | -
rxn05582_c0: glycine transport in/out via proton symport | H+ [extracellular space] + Glycine [extracellular space] ⇌ H+ [cytosol] + Glycine [cytosol] | several | 2.A.3.1.- | - | -
rxn10883_c0: ATP phosphohydrolase (polar-amino-acid-importing) | H2O [cytosol] + ATP [cytosol] + L-Serine [extracellular space] → Phosphate [cytosol] + H+ [cytosol] + ADP [cytosol] + L-Serine [cytosol] | several | 3.6.3.21 | NZ_AP017367_1_179199_180326 or NZ_AP017367_1_2367350_2368045 or NZ_AP017367_1_3664600_3663863 | -
rxn09210_c0: Phosphatidylserine syntase (n-C18:0) | L-Serine + CDP-1,2-dioctadecanoylglycerol → 2 H+ + CMP + phosphatidylserine dioctadecanoyl | cytosol | 2.7.8.8 | - | -
rxn09202_c0: Phosphatidylserine decarboxylase (n-C18:0) | 2 H+ + phosphatidylserine dioctadecanoyl → CO2 + phosphatidylethanolamine dioctadecanoyl | cytosol | 4.1.1.65 | - | -
rxn10226_c0: isoheptadecanoyl-CDPdiacylglycerol-serine O-phosphatidyltransferase | L-Serine + CDP-1,2-diisoheptadecanoylglycerol → 2 H+ + CMP + Diisoheptadecanoylphosphatidylserine | cytosol | 2.7.8.8 | - | -
rxn10232_c0: isoheptadecanoyl-phosphatidylserine decarboxylase | 2 H+ + Diisoheptadecanoylphosphatidylserine ⇌ CO2 + Diisoheptadecanoylphosphatidylethanolamine | cytosol | 4.1.1.65 | - | -
rxn10227_c0: anteisoheptadecanoyl-CDPdiacylglycerol-serine O-phosphatidyltransferase | L-Serine + CDP-1,2-dianteisoheptadecanoylglycerol → 2 H+ + CMP + Dianteisoheptadecanoylphosphatidylserine | cytosol | 2.7.8.8 | - | -
rxn10233_c0: anteisoheptadecanoyl-phosphatidylserine decarboxylase | 2 H+ + Dianteisoheptadecanoylphosphatidylserine ⇌ CO2 + Dianteisoheptadecanoylphosphatidylethanolamine | cytosol | 4.1.1.65 | - | -
rxn11140_c0: rxn11140 | H2O [cytosol] + ATP [cytosol] + Maltodextrin [extracellular space] → Phosphate [cytosol] + H+ [cytosol] + ADP [cytosol] + Maltodextrin [cytosol] | several | - | NZ_AP017367_1_3693095_3691974 or NZ_AP017367_1_3910563_3909442 or NZ_AP017367_1_734345_735571 | -
rxn11158_c0: ammonia transporter | H+ [extracellular space] + NH3 [extracellular space] → H+ [cytosol] + NH3 [cytosol] | several | - | NZ_AP017367_1_1262100_1260754 | -
rxn11334_c0: rxn11334 | H+ [extracellular space] + Nicotinamide [extracellular space] ⇌ H+ [cytosol] + Nicotinamide [cytosol] | several | - | NZ_AP017367_1_2231778_2230438 | -
rxn12365_c0: transport of lactate [extraorganism-cytosol](secondary symport) | H+ [extracellular space] + L-Lactate [periplasm] ⇌ H+ [cytosol] + L-Lactate [cytosol] | several | - | - | -
rxn05602_c0: L-lactate reversible transport via proton symport | H+ [extracellular space] + L-Lactate [extracellular space] ⇌ H+ [cytosol] + L-Lactate [cytosol] | several | - | - | -
rxn10818_c0: L-lactate transport out via proton antiport | L-Lactate [cytosol] + H+ [extracellular space] → H+ [cytosol] + L-Lactate [extracellular space] | several | - | - | -
rxn12423_c0: transport of fumarate [extraorganism-cytosol](secondary symport) | H+ [extracellular space] + Fumarate [periplasm] ⇌ H+ [cytosol] + Fumarate [cytosol] | several | - | NZ_AP017367_1_2725258_2726886 | -
rxn05561_c0: Transport of dicarboxylates, extracellular | 2 H+ [extracellular space] + Fumarate [extracellular space] ⇌ 2 H+ [cytosol] + Fumarate [cytosol] | several | 2.A.56.-.- | NZ_AP017367_1_2725258_2726886 | -
rxn10901_c0: FUMt3 | Fumarate [cytosol] + H+ [extracellular space] → H+ [cytosol] + Fumarate [extracellular space] | several | - | NZ_AP017367_1_2725258_2726886 | -
rxn12435_c0: transport of benzoate [periplasm-cytosol](secondary symport) irreversible | H+ [extracellular space] + Benzoate [extracellular space] ⇌ H+ [cytosol] + Benzoate [cytosol] | several | - | NZ_AP017367_1_2367350_2368045 | -
rxn13360_c0: NADP transporter | NADP [cytosol] ⇌ NADP [extracellular space] | several | - | NZ_AP017367_1_2231778_2230399 | -
rxn13753_c0: NADH-Ubiquinone Oxidoreductase (Na+ translocating) | H+ [cytosol] + NADH [cytosol] + 2 Na+ [cytosol] + Ubiquinone-8 [cytosol] → NAD [cytosol] + 2 Na+ [extracellular space] + Ubiquinol-8 [cytosol] | several | - | NZ_AP017367_1_1454876_1456174 or NZ_AP017367_1_2125540_2123981 or NZ_AP017367_1_2281269_2281955 or NZ_AP017367_1_2725258_2726886 or NZ_AP017367_1_3181497_3182645 or NZ_AP017367_1_34450_37569 or NZ_AP017367_1_4923343_4921904 | -
rxn13759_c0: Arsenite transporter | H+ [extracellular space] + Arsenate [extracellular space] ⇌ H+ [cytosol] + Arsenate [cytosol] | several | - | NZ_AP017367_1_4432423_4431359 | -
rxn13794_c0: 4-Aminobutyrate transport via ABC system | H2O [cytosol] + ATP [cytosol] + GABA [extracellular space] → Phosphate [cytosol] + H+ [cytosol] + ADP [cytosol] + GABA [cytosol] | several | - | NZ_AP017367_1_1073105_1074094 | -
rxn13849_c0: D-mannose transport via ABC system | H2O [cytosol] + ATP [cytosol] + D-Mannose [extracellular space] → Phosphate [cytosol] + H+ [cytosol] + ADP [cytosol] + D-Mannose [cytosol] | several | - | NZ_AP017367_1_272145_271348 or NZ_AP017367_1_3693095_3691974 or NZ_AP017367_1_734345_735571 | -
rxn13853_c0: D-mannitol transport via ABC system | H2O [cytosol] + ATP [cytosol] + D-Mannitol [extracellular space] → Phosphate [cytosol] + H+ [cytosol] + ADP [cytosol] + D-Mannitol [cytosol] | several | - | NZ_AP017367_1_3693095_3691974 or NZ_AP017367_1_734345_735571 | -